Alternate Carbon Metabolism in Saccharomyces cerevisiae S288C
Subsystem of AL3-h (cdanielmachado/yeast_36_strains), a genome-scale metabolic model of Saccharomyces cerevisiae S288C. It holds 39 reactions and 58 genes.
The model file names no subsystems; reactions are grouped by the subsystem or pathway that their identifiers have in BiGG, VMH, KEGG or MetaCyc, so a group may be only a fragment of its pathway.

1. 1 3 beta glucan synthase
   UDPglucose → 1 3 beta D Glucan + H+ + UDP  (cytosol)
   Genes: (FKS1 and ELO2 and GAS1) or (FKS1 and ELO2 and GAS3) or (FKS3 and ELO2 and GAS2) or (FKS3 and ELO2 and GAS5) or (GSC2 and ELO2 and GAS5) or (FKS1 and ELO2 and GAS4) or (GSC2 and ELO2 and GAS3) or (GSC2 and ELO2 and GAS2) or (FKS3 and ELO2 and GAS3) or (FKS3 and ELO2 and GAS4) or (FKS1 and ELO2 and GAS5) or (FKS1 and ELO2 and GAS2) or (GSC2 and ELO2 and GAS4) or (GSC2 and ELO2 and GAS1) or (FKS3 and ELO2 and GAS1)

2. 1 6 beta glucan synthase
   UDPglucose → 1 6 beta D Glucan + H+ + UDP  (cytosol)
   Genes: KRE6 or SKN1

3. 2 deoxyglucose 6 phosphatase, EC 3.1.3.68
   2 Deoxy D glucose 6 phosphate + H2O → 2 Deoxy D glucose + Phosphate  (cytosol)
   Genes: DOG1 or DOG2

4. Acetaldehyde condensation
   2 Acetaldehyde → R Acetoin  (cytosol)
   Genes: PDC6 or PDC1 or PDC5

5. Adenosine hydrolase, EC 3.2.2.1, 3.2.2.7, 3.2.2.8
   Adenosine + H2O → Adenine + D-Ribose  (cytosol)
   Genes: URH1

6. Ribokinase, EC 2.7.1.15
   ATP + D-Ribose → ADP + H+ + Alpha-D-Ribose 5-phosphate  (cytosol)
   Genes: RBK1

7. Phosphopentomutase, EC 5.4.2, 5.4.2.2, 5.4.2.7
   Alpha-D-Ribose 1-phosphate ⇌ Alpha-D-Ribose 5-phosphate  (cytosol)
   Genes: PGM1 or PGM2

8. Aldehyde dehydrogenase (phenylacetaldehyde, NAD), EC 1.2.1.39, 1.2.1.5
   H2O + NAD+ + Phenylacetaldehyde → 2 H+ + NADH + Phenylacetic acid  (cytosol)
   Genes: ALD2 or ALD3

9. Aldehyde dehydrogenase (acetaldehyde, NADP), EC 1.2.1.-, 1.2.1.4, 1.2.1.5
   Acetaldehyde + H2O + NADP+ → Acetate + 2 H+ + NADPH  (cytosol)
   Genes: ALD6

10. Deoxyribokinase, EC 2.7.1.15
   ATP + Deoxyribose → 2-Deoxy-D-ribose 5-phosphate + ADP + H+  (cytosol)
   Genes: RBK1

11. D lactate dehydrogenase  cytosolicmitochondrial
   2 Ferricytochrome c C42H52FeN8O6S2 [mitochondria] + D-Lactate [cytosol] → 2 Ferrocytochrome c C42H53FeN8O6S2 [mitochondria] + Pyruvate [cytosol]
   Genes: (CYC1 and DLD3) or (CYC1 and DLD1) or (CYC7 and DLD1) or (CYC7 and DLD3)

12. Endopolygalacturonase  extracellular
   H2O + Pectin → D-Galacturonate  (extracellular space)
   Genes: PGU1 Closed in the default model.

13. Fructose-1-phosphate kinase, EC 2.7.1.56
   ATP + D-Fructose 1-phosphate → ADP + D-Fructose 1,6-bisphosphate + H+  (cytosol)

14. Glucosamine-6-phosphate deaminase, EC 3.5.99.6
   D-Glucosamine 6-phosphate + H2O → D-Fructose 6-phosphate + Ammonium  (cytosol)

15. Mannose-6-phosphate isomerase, EC 5.3.1.8
   D-Mannose 6-phosphate ⇌ D-Fructose 6-phosphate  (cytosol)
   Genes: PMI40

16. A-galactosidase (melibiose), EC 3.2.1.22
   H2O + Melibiose → D-Galactose + D-Glucose  (cytosol)
   Genes: YBR184W

17. Galactokinase, EC 2.7.1.6
   ATP + D-Galactose → ADP + Alpha-D-Galactose 1-phosphate + H+  (cytosol)
   Genes: GAL1

18. UDPglucose--hexose-1-phosphate uridylyltransferase, EC 2.7.7.12
   Alpha-D-Galactose 1-phosphate + UDPglucose ⇌ D-Glucose 1-phosphate + UDPgalactose  (cytosol)
   Genes: GAL7

19. Phosphoglucomutase, EC 5.4.2.2, 5.4.2.5, 5.4.2.8
   D-Glucose 1-phosphate ⇌ D-Glucose 6-phosphate  (cytosol)
   Genes: PGM1 or PGM2

20. Alpha,alpha-trehalose-phosphate synthase (UDP-forming), EC 2.4.1.15
   D-Glucose 6-phosphate + UDPglucose → H+ + Alpha,alpha'-Trehalose 6-phosphate + UDP  (cytosol)
   Genes: (TPS2 and TPS1 and TSL1) or (TPS2 and TPS1 and TPS3)

21. Trehalose-phosphatase, EC 3.1.3.12
   H2O + Alpha,alpha'-Trehalose 6-phosphate → Phosphate + Trehalose  (cytosol)
   Genes: (TPS2 and TPS1 and TSL1) or (TPS2 and TPS1 and TPS3)

22. Alpha,alpha-trehalase, EC 3.2.1.28
   H2O + Trehalose → 2 D-Glucose  (cytosol)
   Genes: NTH1 or NTH2

23. UDPglucose 4-epimerase, EC 5.1.3.2
   UDPglucose ⇌ UDPgalactose  (cytosol)
   Genes: GAL10

24. Glucan 1 4 alpha glucosidase  vacuole
   Glycogen + H2O → D-Glucose  (vacuole)
   Genes: SGA1

25. Glycogen synthase  UDPGlc
   UDPglucose → Glycogen + H+ + UDP  (cytosol)
   Genes: (GLG2 and GSY1) or (GLG1 and GSY2) or (GLG1 and GSY1) or (GLG2 and GSY2)

26. Glucan 1 4 alpha glucosidase
   Glycogen + H2O → D-Glucose  (cytosol)
   Genes: GDB1

27. Glycogen  starch  synthase
   H2O + UDPglucose → 1 4 alpha D Glucosyl n + H+ + UDP  (cytosol)
   Genes: (GLG1 and GSY2) or (GLG1 and GSY1) or (GLG2 and GSY1) or (GLG2 and GSY2)

28. 1 4 alpha glucan branching enzyme
   1 4 alpha D Glucosyl n → Glycogen + H2O  (cytosol)
   Genes: GLC3

29. Hexokinase (D-mannose:ATP), EC 2.7.1.1, 2.7.1.7
   ATP + D-Mannose → ADP + H+ + D-Mannose 6-phosphate  (cytosol)
   Genes: HXK1 or HXK2

30. Phosphomannomutase, EC 5.4.2.8
   D-Mannose 1-phosphate ⇌ D-Mannose 6-phosphate  (cytosol)
   Genes: SEC53

31. Hexokinase (D-fructose:ATP), EC 2.7.1.1, 2.7.1.4
   ATP + D-Fructose → ADP + D-Fructose 6-phosphate + H+  (cytosol)
   Genes: HXK1 or HXK2

32. Lactaldehyde dehydrogenase, EC 1.2.1.22
   H2O + L-Lactaldehyde + NAD+ → 2 H+ + L-Lactate + NADH  (cytosol)

33. Phosphofructokinase, EC 2.7.1.11, 2.7.1.144, 2.7.1.56
   ATP + D-Tagatose 6-phosphate → ADP + H+ + D-Tagatose 1,6-biphosphate  (cytosol)
   Genes: PFK1 and PFK2

34. L sorbitol dehydrogenase  L sorbose producing, EC 1.1.1.14
   NAD+ + L Sorbitol → H+ + NADH + L Sorbose  (cytosol)
   Genes: SOR1

35. Taurine dioxygenase, EC 1.14.11.17
   2-Oxoglutarate + O2 + Taurine → Aminoacetaldehyde + CO2 + H+ + Sulfite + Succinate  (cytosol)
   Genes: JLP1

36. Alpha alpha trehalase  vacuolar, EC 3.2.1.28
   H2O + Trehalose → 2 D-Glucose  (vacuole)
   Genes: ATH1

37. Xylulokinase, EC 2.7.1.17
   ATP + D-Xylulose → ADP + H+ + D-Xylulose 5-phosphate  (cytosol)
   Genes: XKS1

38. Glycerol-3-phosphatase, EC 3.1.3.2, 3.1.3.21
   Glycerol 3-phosphate + H2O → Glycerol + Phosphate  (cytosol)
   Genes: GPP2 or GPP1

39. Glycerol kinase, EC 2.7.1.30
   ATP + Glycerol → ADP + Glycerol 3-phosphate + H+  (cytosol)
   Genes: GUT1